A KEGG organism pathway
Organism: Brevundimonas sp. NIBR11 (Prokaryotes > Bacteria > Alphaproteobacteria > Brevundimonas)
Projected from a reference pathway through KEGG orthologs, so not all of it need apply to this organism.
Only part of this genome's gene assignments is listed here.

[Reaction sequence 1 (genes listed for only part of it)]
Step 1: D-Galactose <=> alpha-D-Galactose (R10619, EC 5.1.3.3). Catalysed by aldose 1-epimerase: mro (KKHFBJBL_00191).
Step 2: alpha-D-Galactose => alpha-D-Galactose 1-phosphate. Reaction R01092.
Step 3: alpha-D-Galactose 1-phosphate + UDP-glucose <=> UDP-alpha-D-galactose + D-Glucose 1-phosphate. Reaction R00955.
Step 4: UDP-alpha-D-galactose <=> UDP-glucose. UDP-glucose <=> UDP-alpha-D-galactose (R00291, EC 5.1.3.2). Catalysed by UDP-glucose 4-epimerase: galE_2 (KKHFBJBL_02085).

[Further reactions]
alpha-D-Glucose <=> alpha-D-Glucose 6-phosphate. ATP + alpha-D-Glucose <=> ADP + alpha-D-Glucose 6-phosphate (R01786, EC 2.7.1.2). Catalysed by glucokinase: glk (KKHFBJBL_02329).
Sucrose => D-Glucose + D-Fructose. Sucrose + H2O <=> D-Fructose + D-Glucose (R00801, EC 3.2.1.20). Catalysed by alpha-glucosidase: malL (KKHFBJBL_02237).
D-Glucose 1-phosphate <=> UDP-glucose. UTP + D-Glucose 1-phosphate <=> Diphosphate + UDP-glucose (R00289, EC 2.7.7.9). Catalysed by UTP--glucose-1-phosphate uridylyltransferase: gtaB (KKHFBJBL_02938).
D-Glucose 1-phosphate <=> alpha-D-Glucose 6-phosphate (R00959, EC 5.4.2.2). Catalysed by phosphomannomutase / phosphoglucomutase: algC (KKHFBJBL_02947).

The pathway described above: Galactose metabolism - Brevundimonas sp. NIBR11
KEGG pathway bren00052
Class: Metabolism > Carbohydrate metabolism

[Modules complete in this genome]
UDP-Galf biosynthesis, UDP-Glc => UDP-Galf (M01004)
